Model_iJB785 (Doeme/ISB18): Cofactor biosynthesis: Vitamin B12
Organism: Synechococcus elongatus PCC 7942 = FACHB-805
22 reactions and 28 genes.

1. L threonine kinase, EC 2.7.1.177
   L-Threonine + ATP → ADP + H+ + L-Threonine O-3-phosphate  (cytosol)
   Genes: Synpcc7942_1294 or Synpcc7942_0600 or Synpcc7942_0780 or Synpcc7942_1111 or Synpcc7942_1121

2. Threonine-phosphate decarboxylase
   H+ + L-Threonine O-3-phosphate → CO2 + D-1-Aminopropan-2-ol O-phosphate  (cytosol)
   Genes: Synpcc7942_1109

3. Adenosylcobyric acid:(R)-1-aminopropan-2-yl phosphate ligase, EC 6.3.1.10
   D-1-Aminopropan-2-ol O-phosphate + ATP + Adenosyl cobyrinate hexaamide → Orthophosphate + ADP + Adenosyl cobinamide phosphate + H+  (cytosol)
   Genes: Synpcc7942_1441

4. Adenosyl cobinamide phosphate guanyltransferase, EC 2.7.7.62
   GTP + Adenosyl cobinamide phosphate + H+ → Adenosine-GDP-cobinamide + Diphosphate  (cytosol)
   Genes: Synpcc7942_0990

5. Adenosylcobalamin 5'-phosphate synthase, EC 2.7.8.26
   Adenosine-GDP-cobinamide + alpha-Ribazole → GMP + H+ + Cobamide coenzyme  (cytosol)
   Genes: Synpcc7942_0454

6. Nicotinate-nucleotide dimethylbenzimidazole phosphoribosyltransferase, EC 2.4.2.21
   Nicotinate D-ribonucleotide + Dimethylbenzimidazole → Nicotinate + H+ + N1-(5-Phospho-alpha-D-ribosyl)-5,6-dimethylbenzimidazole  (cytosol)
   Genes: Synpcc7942_2268

7. Alpha-ribazole 5-phosphate phosphatase, EC 3.1.3.73
   H2O + N1-(5-Phospho-alpha-D-ribosyl)-5,6-dimethylbenzimidazole → Orthophosphate + alpha-Ribazole  (cytosol)

8. Precorrin-6B  methyltransferase, EC 2.1.1.132
   2 S-Adenosyl-L-methionine + Precorrin 6Y → 2 S-Adenosyl-L-homocysteine + CO2 + 3 H+ + Precorrin 8X  (cytosol)
   Genes: Synpcc7942_1850

9. Precorrin-8X methylmutase, EC 5.4.99.61
   H+ + Precorrin 8X ⇌ Hydrogenobyrinate  (cytosol)
   Genes: Synpcc7942_1852

10. Hydrogenobyrinic acid a,c-diamide synthase
   Hydrogenobyrinate + 2 H2O + 2 L-Glutamine + 2 ATP → Hydrogenobyrinate a,c diamide + 2 Orthophosphate + 2 ADP + 2 H+ + 2 L-Glutamate  (cytosol)
   Genes: Synpcc7942_1855

11. Cobaltochelatase, EC 6.6.1.2
   Hydrogenobyrinate a,c diamide + H2O + Cobalt ion + ATP → Orthophosphate + ADP + 3 H+ + Cob(II)yrinate a,c diamide  (cytosol)
   Genes: Synpcc7942_0097 and Synpcc7942_0827

12. Cob(II)yrinic acid a,c-diamide reductase
   NADH + 2 Cob(II)yrinate a,c diamide ⇌ H+ + 2 Cob(I)yrinate a,c diamide + NAD+  (cytosol)

13. Cob(I)yrinic acid a,c-diamide adenosyltransferase, EC 2.5.1.17
   H+ + Cob(I)yrinate a,c diamide + ATP → Triphosphate + Adenosyl cobyrinate a,c diamide  (cytosol)
   Genes: Synpcc7942_0957 or Synpcc7942_1072 or Synpcc7942_1386

14. Adenosylcobyric acid synthase (glutamine-hydrolysing), EC 6.3.5.10
   4 H2O + 4 L-Glutamine + 4 ATP + Adenosyl cobyrinate a,c diamide → 4 Orthophosphate + 4 ADP + 4 H+ + 4 L-Glutamate + Adenosyl cobyrinate hexaamide  (cytosol)
   Genes: Synpcc7942_0211

15. Uroporphyrinogen methyltransferase, EC 2.1.1.107
   2 S-Adenosyl-L-methionine + Uroporphyrinogen III → 2 S-Adenosyl-L-homocysteine + H+ + Precorrin 2  (cytosol)
   Genes: Synpcc7942_0271

16. S-adenosyl-L-methionine:precorrin-4 C20-methyltransferase, EC 2.1.1.130
   S-Adenosyl-L-methionine + Precorrin 2 → S-Adenosyl-L-homocysteine + H+ + Precorrin 3A  (cytosol)
   Genes: Synpcc7942_1853

17. Precorrin-3B synthase
   Oxygen + NADH + H+ + Precorrin 3A → H2O + Precorrin 3B + NAD+  (cytosol)
   Genes: Synpcc7942_1851

18. Precorrin-3B  methyltransferase, EC 2.1.1.131
   Precorrin 3B + S-Adenosyl-L-methionine → S-Adenosyl-L-homocysteine + 2 H+ + Precorrin 4  (cytosol)
   Genes: Synpcc7942_1854

19. S-adenosyl-L-methionine:precorrin-4 C11 methyltransferase, EC 2.1.1.133
   S-Adenosyl-L-methionine + Precorrin 4 → S-Adenosyl-L-homocysteine + H+ + Precorrin 5  (cytosol)
   Genes: Synpcc7942_1229

20. Precorrin-6A synthase
   H2O + S-Adenosyl-L-methionine + Precorrin 5 → S-Adenosyl-L-homocysteine + Precorrin 6X + H+ + Acetate  (cytosol)
   Genes: Synpcc7942_0190

21. Precorrin-6A reductase, EC 1.3.1.54
   Precorrin 6Y + NADP+ ⇌ Precorrin 6X + 2 H+ + NADPH  (cytosol)
   Genes: Synpcc7942_0021

22. Siroheme synthsis
   Fe2+ + 2 S-Adenosyl-L-methionine + NAD+ + Uroporphyrinogen III → 2 S-Adenosyl-L-homocysteine + NADH + 5 H+ + siroheme  (cytosol)
   Genes: Synpcc7942_2610 and Synpcc7942_2611